A KEGG organism pathway
Organism: Pseudomonas solani Sm006 (Prokaryotes > Bacteria > other Gammaproteobacteria > Pseudomonas) (part 6 of 10)
Projected from a reference pathway through KEGG orthologs, so not all of it need apply to this organism.

Reaction sequence 82 (genes listed for only part of it):
4. 4-(Cytidine 5'-diphospho)-2-C-methyl-D-erythritol <=> 2-Phospho-4-(cytidine 5'-diphospho)-2-C-methyl-D-erythritol. 4-(Cytidine 5'-diphospho)-2-C-methyl-D-erythritol + ATP <=> 2-Phospho-4-(cytidine 5'-diphospho)-2-C-methyl-D-erythritol + ADP (R05634, EC 2.7.1.148). Catalysed by 4-diphosphocytidyl-2-C-methyl-D-erythritol kinase: PSm6_11460.
5. 2-Phospho-4-(cytidine 5'-diphospho)-2-C-methyl-D-erythritol <=> 2-C-Methyl-D-erythritol 2,4-cyclodiphosphate. 2-Phospho-4-(cytidine 5'-diphospho)-2-C-methyl-D-erythritol <=> 2-C-Methyl-D-erythritol 2,4-cyclodiphosphate + CMP (R05637, EC 4.6.1.12). Catalysed by 2-C-methyl-D-erythritol 2,4-cyclodiphosphate synthase: ispF (PSm6_07210).
6. 2-C-Methyl-D-erythritol 2,4-cyclodiphosphate <=> 1-Hydroxy-2-methyl-2-butenyl 4-diphosphate. 2-C-Methyl-D-erythritol 2,4-cyclodiphosphate + 2 Reduced ferredoxin <=> 1-Hydroxy-2-methyl-2-butenyl 4-diphosphate + H2O + 2 Oxidized ferredoxin (R08689, EC 1.17.7.1). Catalysed by (E)-4-hydroxy-3-methylbut-2-enyl-diphosphate synthase: ispG (PSm6_09240). Alternatively: 1-Hydroxy-2-methyl-2-butenyl 4-diphosphate + H2O + Oxidized flavodoxin <=> 2-C-Methyl-D-erythritol 2,4-cyclodiphosphate + Reduced flavodoxin (R10859, EC 1.17.7.3). Catalysed by (E)-4-hydroxy-3-methylbut-2-enyl-diphosphate synthase: ispG.
7. 1-Hydroxy-2-methyl-2-butenyl 4-diphosphate <=> Isopentenyl diphosphate. 1-Hydroxy-2-methyl-2-butenyl 4-diphosphate + 2 Reduced ferredoxin + 2 H+ <=> Isopentenyl diphosphate + 2 Oxidized ferredoxin + H2O (R05884, EC 1.17.7.4). Catalysed by 4-hydroxy-3-methylbut-2-en-1-yl diphosphate reductase: ispH (PSm6_31120).
8. Isopentenyl diphosphate <=> Dimethylallyl diphosphate. Reaction R01123. No gene is listed for this step.

Reaction sequence 83 (genes listed for only part of it):
1. Sulfur-carrier protein <=> Adenylyl-[sulfur-carrier protein]. Reaction R07459. No gene is listed for this step.
2. Adenylyl-[sulfur-carrier protein] <=> Thiocarboxy-[sulfur-carrier protein]. [Enzyme]-S-sulfanylcysteine + Adenylyl-[sulfur-carrier protein] + Reduced acceptor <=> AMP + Thiocarboxy-[sulfur-carrier protein] + [Enzyme]-cysteine + Acceptor (R07461, EC 2.8.1.4). Catalysed by tRNA uracil 4-sulfurtransferase: thiI (PSm6_16460).
3. New starting compound: Glycine <=> Iminoglycine. Glycine + Oxygen <=> Iminoglycine + Hydrogen peroxide (R07463, EC 1.4.3.19). Catalysed by glycine oxidase: PSm6_31210.
4. 1-Deoxy-D-xylulose 5-phosphate + Iminoglycine + Thiocarboxy-[sulfur-carrier protein] <=> 2-[(2R,5Z)-2-Carboxy-4-methylthiazol-5(2H)-ylidene]ethyl phosphate. 1-Deoxy-D-xylulose 5-phosphate + Iminoglycine + Thiocarboxy-[sulfur-carrier protein] <=> 2-[(2R,5Z)-2-Carboxy-4-methylthiazol-5(2H)-ylidene]ethyl phosphate + Sulfur-carrier protein + 2 H2O (R10247, EC 2.8.1.10). Catalysed by thiazole synthase: thiG (PSm6_24130).
5. 2-[(2R,5Z)-2-Carboxy-4-methylthiazol-5(2H)-ylidene]ethyl phosphate <=> 2-(2-Carboxy-4-methylthiazol-5-yl)ethyl phosphate. Reaction R09977. No gene is listed for this step.
6. New starting compound: Aminoimidazole ribotide <=> 4-Amino-2-methyl-5-(phosphooxymethyl)pyrimidine. Aminoimidazole ribotide + S-Adenosyl-L-methionine <=> 4-Amino-2-methyl-5-(phosphooxymethyl)pyrimidine + 5'-Deoxyadenosine + L-Methionine + Formate + CO (R03472, EC 4.1.99.17). Catalysed by phosphomethylpyrimidine synthase: thiC (PSm6_14910).
7. 4-Amino-2-methyl-5-(phosphooxymethyl)pyrimidine <=> 4-Amino-5-hydroxymethyl-2-methylpyrimidine diphosphate. ATP + 4-Amino-2-methyl-5-(phosphooxymethyl)pyrimidine <=> ADP + 4-Amino-5-hydroxymethyl-2-methylpyrimidine diphosphate (R04509, EC 2.7.4.7). Catalysed by hydroxymethylpyrimidine/phosphomethylpyrimidine kinase: thiD (PSm6_29570).
8. 4-Amino-5-hydroxymethyl-2-methylpyrimidine diphosphate + 2-(2-Carboxy-4-methylthiazol-5-yl)ethyl phosphate <=> Thiamin monophosphate. 4-Amino-5-hydroxymethyl-2-methylpyrimidine diphosphate + 2-(2-Carboxy-4-methylthiazol-5-yl)ethyl phosphate <=> Thiamin monophosphate + Diphosphate + CO2 (R10712, EC 2.5.1.3). Catalysed by thiamine-phosphate pyrophosphorylase: thiE (PSm6_29560).
9. Thiamin monophosphate <=> Thiamin diphosphate. ATP + Thiamin monophosphate <=> ADP + Thiamin diphosphate (R00617, EC 2.7.4.16). Catalysed by thiamine-monophosphate kinase: thiL (PSm6_27860).

Reaction sequence 84:
1. L-Glutamine <=> Carbamoyl phosphate. 2 ATP + L-Glutamine + HCO3- + H2O <=> 2 ADP + Orthophosphate + L-Glutamate + Carbamoyl phosphate (R00575, EC 6.3.5.5). Catalysed by carbamoyl-phosphate synthase large subunit: carB (PSm6_12750); carbamoyl-phosphate synthase small subunit: carA (PSm6_12760).
2. Carbamoyl phosphate <=> N-Carbamoyl-L-aspartate. Carbamoyl phosphate + L-Aspartate <=> Orthophosphate + N-Carbamoyl-L-aspartate (R01397, EC 2.1.3.2). Catalysed by aspartate carbamoyltransferase catalytic subunit: pyrB (PSm6_24370).
3. N-Carbamoyl-L-aspartate <=> (S)-Dihydroorotate. (S)-Dihydroorotate + H2O <=> N-Carbamoyl-L-aspartate (R01993, EC 3.5.2.3). Catalysed by dihydroorotase: pyrQ (PSm6_11540), pyrC_1 (PSm6_24360), pyrC_2 (PSm6_35020).
4. (S)-Dihydroorotate <=> Orotate. (S)-Dihydroorotate + Quinone <=> Orotate + Hydroquinone (R01868, EC 1.3.5.2). Catalysed by dihydroorotate dehydrogenase: pyrD (PSm6_38400).
5. Orotate + 5-Phospho-alpha-D-ribose 1-diphosphate <=> Orotidine 5'-phosphate. Orotidine 5'-phosphate + Diphosphate <=> Orotate + 5-Phospho-alpha-D-ribose 1-diphosphate (R01870, EC 2.4.2.10). Catalysed by orotate phosphoribosyltransferase: pyrE (PSm6_21780).
6. Orotidine 5'-phosphate <=> UMP. Orotidine 5'-phosphate <=> UMP + CO2 (R00965, EC 4.1.1.23). Catalysed by orotidine-5'-phosphate decarboxylase: pyrF (PSm6_59940).

Reaction sequence 85 (genes listed for only part of it):
1. L-Tryptophan <=> L-Formylkynurenine. Reaction R00678. No gene is listed for this step.
2. L-Formylkynurenine <=> L-Kynurenine. L-Formylkynurenine + H2O <=> Formate + L-Kynurenine (R01959, EC 3.5.1.9). Catalysed by arylformamidase: PSm6_55100; arylformamidase: kynB (PSm6_58750).
3. L-Kynurenine <=> 3-Hydroxy-L-kynurenine. Reaction R01960. No gene is listed for this step.
4. 3-Hydroxy-L-kynurenine <=> 3-Hydroxyanthranilate. 3-Hydroxy-L-kynurenine + H2O <=> 3-Hydroxyanthranilate + L-Alanine (R02668, EC 3.7.1.3). Catalysed by kynureninase: kynU_1 (PSm6_33950), kynU_2 (PSm6_58740).
5. 3-Hydroxyanthranilate <=> 2-Amino-3-carboxymuconate semialdehyde. 3-Hydroxyanthranilate + Oxygen <=> 2-Amino-3-carboxymuconate semialdehyde (R02665, EC 1.13.11.6). Catalysed by 3-hydroxyanthranilate 3,4-dioxygenase: nbaC (PSm6_34010).
6. 2-Amino-3-carboxymuconate semialdehyde <=> Quinolinate. Quinolinate + H2O <=> 2-Amino-3-carboxymuconate semialdehyde (R04293). Non-enzymatic.
7. Quinolinate <=> Nicotinate D-ribonucleotide. Reaction R03348 (PSm6_31660), as in step 3 of reaction sequence 36.
8. Nicotinate D-ribonucleotide <=> Deamino-NAD+. Reaction R03005 (nadD, PSm6_36060), as in step 4 of reaction sequence 36.
9. Deamino-NAD+ <=> NAD+. Reaction R00189 (nadE), as in step 5 of reaction sequence 36.

Reaction sequence 86 (genes listed for only part of it):
1. Glycine <=> L-Serine. Reaction R00945 (glyA1_1, glyA2, glyA1_2), as in step 4 of reaction sequence 25.
2. L-Serine <=> Hydroxypyruvate. Reaction R00588. No gene is listed for this step.
3. Hydroxypyruvate <=> D-Glycerate. D-Glycerate + NAD+ <=> Hydroxypyruvate + NADH + H+ (R01388, EC 1.1.1.29). Catalysed by glycerate dehydrogenase: hprA (PSm6_10980).
4. D-Glycerate <=> 2-Phospho-D-glycerate. D-Glycerate + ATP <=> 2-Phospho-D-glycerate + ADP (R08572, EC 2.7.1.165). Catalysed by glycerate 2-kinase: PSm6_35530; glycerate 2-kinase: PSm6_42810.
5. 2-Phospho-D-glycerate <=> Phosphoenolpyruvate. Reaction R00658 (eno), as in step 2 of reaction sequence 18.
6. Phosphoenolpyruvate <=> Oxaloacetate. Reaction R00345 (ppc), as in step 3 of reaction sequence 79.
7. Oxaloacetate <=> (S)-Malate. Reaction R00342. No gene is listed for this step.
8. (S)-Malate <=> L-Malyl-CoA. Reaction R01256. No gene is listed for this step.
9. L-Malyl-CoA <=> Glyoxylate. Reaction R00473. No gene is listed for this step.
10. Glyoxylate <=> Glycine. Reaction R00588. No gene is listed for this step.

Reaction sequence 87 (genes listed for only part of it):
1. L-Tryptophan <=> L-Formylkynurenine. Reaction R00678. No gene is listed for this step.
2. L-Formylkynurenine <=> L-Kynurenine. Reaction R01959 (PSm6_55100, kynB), as in step 2 of reaction sequence 85.
3. L-Kynurenine <=> 3-Hydroxy-L-kynurenine. Reaction R01960. No gene is listed for this step.
4. 3-Hydroxy-L-kynurenine <=> 3-Hydroxyanthranilate. Reaction R02668 (kynU_1, kynU_2), as in step 4 of reaction sequence 85.
5. 3-Hydroxyanthranilate <=> 2-Amino-3-carboxymuconate semialdehyde. Reaction R02665 (nbaC), as in step 5 of reaction sequence 85.
6. 2-Amino-3-carboxymuconate semialdehyde <=> 2-Aminomuconate semialdehyde. 2-Amino-3-carboxymuconate semialdehyde <=> 2-Aminomuconate semialdehyde + CO2 (R04323, EC 4.1.1.45). Catalysed by aminocarboxymuconate-semialdehyde decarboxylase: PSm6_34000.
7. 2-Aminomuconate semialdehyde <=> 2-Aminomuconate. 2-Aminomuconate semialdehyde + NAD+ + H2O <=> 2-Aminomuconate + H+ + NADH (R03889, EC 1.2.1.32). Catalysed by aminomuconate-semialdehyde/2-hydroxymuconate-6-semialdehyde dehydrogenase: PSm6_34070.

Reaction sequence 88 (genes listed for only part of it):
1. Acetyl-CoA + Oxaloacetate <=> Citrate. Reaction R00351 (gltA, prpC), as in step 1 of reaction sequence 3.
2. Citrate <=> cis-Aconitate. Reaction R01325 (acnA, PSm6_40730), as in step 2 of reaction sequence 3.
3. cis-Aconitate <=> Isocitrate. Reaction R01900 (acnA, PSm6_40730), as in step 2 of reaction sequence 3.
4. Isocitrate <=> Glyoxylate. Isocitrate <=> Succinate + Glyoxylate (R00479, EC 4.1.3.1). Catalysed by isocitrate/methylisocitrate lyase: PSm6_47410.
5. Acetyl-CoA + Glyoxylate <=> (S)-Malate. (S)-Malate + CoA <=> Acetyl-CoA + H2O + Glyoxylate (R00472, EC 2.3.3.9). Catalysed by malate synthase: glcB (PSm6_25700).
6. (S)-Malate <=> Oxaloacetate. Reaction R00342. No gene is listed for this step.

Reaction sequence 89 (genes listed for only part of it):
1. Xanthine <=> Urate. Reaction R02103 (PSm6_30340, PSm6_30330, xdhA, xdhB, PSm6_30320), as in step 7 of reaction sequence 30.
2. Urate <=> 5-Hydroxyisourate. Reaction R02106 or R09514. No gene is listed for this step.
3. 5-Hydroxyisourate <=> 5-Hydroxy-2-oxo-4-ureido-2,5-dihydro-1H-imidazole-5-carboxylate. 5-Hydroxyisourate + H2O <=> 5-Hydroxy-2-oxo-4-ureido-2,5-dihydro-1H-imidazole-5-carboxylate (R06601, EC 3.5.2.17). Catalysed by 5-hydroxyisourate hydrolase: PSm6_43000, PSm6_58270.
4. 5-Hydroxy-2-oxo-4-ureido-2,5-dihydro-1H-imidazole-5-carboxylate <=> (S)-Allantoin. 5-Hydroxy-2-oxo-4-ureido-2,5-dihydro-1H-imidazole-5-carboxylate <=> (S)-Allantoin + CO2 (R06604, EC 4.1.1.97). Catalysed by 2-oxo-4-hydroxy-4-carboxy-5-ureidoimidazoline decarboxylase: PSm6_42980.
5. (S)-Allantoin <=> Allantoate. (S)-Allantoin + H2O <=> Allantoate (R02425, EC 3.5.2.5). Catalysed by allantoinase: PSm6_42990.
6. Allantoate <=> Urea. Allantoate + H2O <=> (S)-Ureidoglycolate + Urea (R02422, EC 3.5.3.4). Catalysed by allantoicase: alc (PSm6_42970).

Reaction sequence 90 (genes listed for only part of it):
1. D-Glucose 1-phosphate <=> ADP-glucose. Reaction R00948. No gene is listed for this step.
2. ADP-glucose <=> Amylose. ADP-glucose + Amylose <=> ADP + Amylose (R02421, EC 2.4.1.21). Catalysed by starch synthase: glgA (PSm6_50970).
3. Amylose <=> Starch (R02110, EC 2.4.1.18). Catalysed by 1,4-alpha-glucan branching enzyme: glgB (PSm6_50490).
4. Starch <=> Maltodextrin. Starch + n H2O <=> (n+1) Maltodextrin (R11261, EC 3.2.1.68). Catalysed by isoamylase: PSm6_50910.
5. Maltodextrin <=> 1-alpha-D-[(1->4)-alpha-D-Glucosyl](n-1)-alpha-D-glucopyranoside (R01824, EC 5.4.99.15). Catalysed by (1->4)-alpha-D-glucan 1-alpha-D-glucosylmutase: PSm6_50930.
6. 1-alpha-D-[(1->4)-alpha-D-Glucosyl](n-1)-alpha-D-glucopyranoside <=> alpha,alpha-Trehalose. 1-alpha-D-[(1->4)-alpha-D-Glucosyl](n-1)-alpha-D-glucopyranoside + H2O <=> alpha,alpha-Trehalose + Maltodextrin (R11256, EC 3.2.1.141). Catalysed by maltooligosyltrehalose trehalohydrolase: PSm6_50960.

Reaction sequence 91 (genes listed for only part of it):
1. Nitrate <=> Nitrite. Nitrite + Acceptor + H2O <=> Nitrate + Reduced acceptor (R00798, EC 1.7.99.-). Catalysed by assimilatory nitrate reductase catalytic subunit: PSm6_40570.
2. Nitrite <=> Nitric oxide. Nitric oxide + H2O + Ferricytochrome c <=> Nitrite + Ferrocytochrome c + H+ (R00783, EC 1.7.2.1). Catalysed by nitrite reductase (NO-forming): PSm6_08470. Alternatively: Nitric oxide + H2O + Oxidized azurin <=> Nitrite + Reduced azurin + H+ (R00785, EC 1.7.2.1). Catalysed by nitrite reductase (NO-forming): PSm6_08470.
3. Nitric oxide <=> Nitrous oxide. 2 Nitric oxide + 2 Ferrocytochrome c + 2 H+ <=> Nitrous oxide + 2 Ferricytochrome c + H2O (R00294, EC 1.7.2.5). Catalysed by nitric oxide reductase subunit C: norC (PSm6_08570); nitric oxide reductase subunit B: norB (PSm6_08550).
4. Nitrous oxide <=> Nitrogen. Reaction R02804. No gene is listed for this step.

Reaction sequence 92:
1. Dimethylallyl diphosphate + Isopentenyl diphosphate <=> Geranyl diphosphate. Dimethylallyl diphosphate + Isopentenyl diphosphate <=> Diphosphate + Geranyl diphosphate (R01658, EC 2.5.1.1). Catalysed by geranylgeranyl diphosphate synthase, type II: ispA (PSm6_28610).
2. Geranyl diphosphate + Isopentenyl diphosphate <=> trans,trans-Farnesyl diphosphate. Geranyl diphosphate + Isopentenyl diphosphate <=> Diphosphate + trans,trans-Farnesyl diphosphate (R02003, EC 2.5.1.10). Catalysed by geranylgeranyl diphosphate synthase, type II: ispA.
3. trans,trans-Farnesyl diphosphate + Isopentenyl diphosphate <=> Geranylgeranyl diphosphate. trans,trans-Farnesyl diphosphate + Isopentenyl diphosphate <=> Diphosphate + Geranylgeranyl diphosphate (R02061, EC 2.5.1.29). Catalysed by geranylgeranyl diphosphate synthase, type II: ispA.

Reaction sequence 93 (genes listed for only part of it):
1. Putrescine <=> gamma-L-Glutamylputrescine. Reaction R07414. No gene is listed for this step.
2. gamma-L-Glutamylputrescine <=> gamma-Glutamyl-gamma-aminobutyraldehyde. gamma-L-Glutamylputrescine + H2O + Oxygen <=> gamma-Glutamyl-gamma-aminobutyraldehyde + Ammonia + Hydrogen peroxide (R07415, EC 1.4.3.-). Catalysed by gamma-glutamylputrescine oxidase: PSm6_01090, PSm6_21940, PSm6_34690, PSm6_54120.
3. gamma-Glutamyl-gamma-aminobutyraldehyde <=> 4-(L-gamma-Glutamylamino)butanoate. gamma-Glutamyl-gamma-aminobutyraldehyde + NAD+ + H2O <=> 4-(L-gamma-Glutamylamino)butanoate + NADH + H+ (R07417, EC 1.2.1.99). Catalysed by 4-(gamma-glutamylamino)butanal dehydrogenase: PSm6_23270. Alternatively: gamma-Glutamyl-gamma-aminobutyraldehyde + NADP+ + H2O <=> 4-(L-gamma-Glutamylamino)butanoate + NADPH + H+ (R07418, EC 1.2.1.99). Catalysed by 4-(gamma-glutamylamino)butanal dehydrogenase: PSm6_23270.
4. 4-(L-gamma-Glutamylamino)butanoate <=> 4-Aminobutanoate. Reaction R07419. No gene is listed for this step.

Reaction sequence 94 (genes listed for only part of it):
1. Tetrahydrofolate <=> 5,10-Methylenetetrahydrofolate. Reaction R00945 (glyA1_1, glyA2, glyA1_2), as in step 4 of reaction sequence 25.
2. 5,10-Methylenetetrahydrofolate <=> 5,10-Methenyltetrahydrofolate. 5,10-Methylenetetrahydrofolate + NADP+ <=> 5,10-Methenyltetrahydrofolate + NADPH (R01220, EC 1.5.1.5). Catalysed by methylenetetrahydrofolate dehydrogenase (NADP+) / methenyltetrahydrofolate cyclohydrolase: folD (PSm6_01780).
3. 5,10-Methenyltetrahydrofolate <=> 10-Formyltetrahydrofolate. 5,10-Methenyltetrahydrofolate + H2O <=> 10-Formyltetrahydrofolate + H+ (R01655, EC 3.5.4.9). Catalysed by methylenetetrahydrofolate dehydrogenase (NADP+) / methenyltetrahydrofolate cyclohydrolase: folD.
4. 10-Formyltetrahydrofolate <=> Tetrahydrofolate. Reaction R00943. No gene is listed for this step.

Reaction sequence 95 (genes listed for only part of it):
1. Pyruvate <=> (R)-2-Methylmalate. Reaction R07399. No gene is listed for this step.
2. (R)-2-Methylmalate <=> 2-Methylmaleate. (R)-2-Methylmalate <=> 2-Methylmaleate + H2O (R03896, EC 4.2.1.35). Catalysed by 3-isopropylmalate/(R)-2-methylmalate dehydratase large subunit: leuC; 3-isopropylmalate/(R)-2-methylmalate dehydratase small subunit: leuD.
3. 2-Methylmaleate <=> D-erythro-3-Methylmalate. 2-Methylmaleate + H2O <=> D-erythro-3-Methylmalate (R03898, EC 4.2.1.35). Catalysed by 3-isopropylmalate/(R)-2-methylmalate dehydratase large subunit: leuC; 3-isopropylmalate/(R)-2-methylmalate dehydratase small subunit: leuD.
4. D-erythro-3-Methylmalate <=> 2-Oxobutanoate. 2-Oxobutanoate + CO2 + NADH + H+ <=> D-erythro-3-Methylmalate + NAD+ (R00994, EC 1.1.1.85). Catalysed by 3-isopropylmalate dehydrogenase: leuB.

Reaction sequence 96:
1. Nitrate <=> Nitrite. Reaction R00798 (PSm6_40570), as in step 1 of reaction sequence 91.
2. Nitrite <=> Ammonia. Ammonia + 3 NAD+ + 2 H2O <=> Nitrite + 3 NADH + 3 H+ (R00787, EC 1.7.1.15, 1.7.1.4). Catalysed by nitrite reductase (NADH) large subunit: PSm6_45790; nitrite reductase (NADH) small subunit: PSm6_45780; nitrite reductase [NAD(P)H] large subunit: PSm6_40580. Alternatively: Ammonia + 3 NADP+ + 2 H2O <=> Nitrite + 3 NADPH + 3 H+ (R00789, EC 1.7.1.4). Catalysed by nitrite reductase [NAD(P)H] large subunit: PSm6_40580.

Reaction sequence 97 (genes listed for only part of it):
1. 5-(2-Hydroxyethyl)-4-methylthiazole <=> 4-Methyl-5-(2-phosphooxyethyl)thiazole. Reaction R04448. No gene is listed for this step.
2. New starting compound: 4-Amino-5-hydroxymethyl-2-methylpyrimidine <=> 4-Amino-2-methyl-5-(phosphooxymethyl)pyrimidine. ATP + 4-Amino-5-hydroxymethyl-2-methylpyrimidine <=> ADP + 4-Amino-2-methyl-5-(phosphooxymethyl)pyrimidine (R03471, EC 2.7.1.49). Catalysed by hydroxymethylpyrimidine/phosphomethylpyrimidine kinase: thiD.
3. 4-Amino-2-methyl-5-(phosphooxymethyl)pyrimidine <=> 4-Amino-5-hydroxymethyl-2-methylpyrimidine diphosphate. Reaction R04509 (thiD), as in step 7 of reaction sequence 83.
4. 4-Amino-5-hydroxymethyl-2-methylpyrimidine diphosphate + 4-Methyl-5-(2-phosphooxyethyl)thiazole <=> Thiamin monophosphate. 4-Amino-5-hydroxymethyl-2-methylpyrimidine diphosphate + 4-Methyl-5-(2-phosphooxyethyl)thiazole <=> Diphosphate + Thiamin monophosphate (R03223, EC 2.5.1.3). Catalysed by thiamine-phosphate pyrophosphorylase: thiE.

Reaction sequence 98 (genes listed for only part of it):
1. Triacylglycerol <=> 1,2-Diacyl-sn-glycerol. Triacylglycerol + H2O <=> 1,2-Diacyl-sn-glycerol + Fatty acid (R02250, EC 3.1.1.3). Catalysed by triacylglycerol lipase: lip (PSm6_40080).
2. 1,2-Diacyl-sn-glycerol <=> 1-Acylglycerol. 1,2-Diacyl-sn-glycerol + H2O <=> 1-Acylglycerol + Fatty acid (R02687, EC 3.1.1.3). Catalysed by triacylglycerol lipase: lip.
3. 1-Acylglycerol <=> Glycerol. Reaction R01351. No gene is listed for this step.

Reaction sequence 99:
1. Starch <=> D-Glucose 1-phosphate. Starch + Orthophosphate <=> Amylose + D-Glucose 1-phosphate (R02111, EC 2.4.1.1). Catalysed by glycogen phosphorylase: glgP (PSm6_48380); 4-alpha-glucanotransferase: PSm6_50950.
2. D-Glucose 1-phosphate <=> D-Glucose 6-phosphate (R08639, EC 5.4.2.2). Catalysed by phosphomannomutase / phosphoglucomutase: PSm6_21820.

Reaction sequence 100 (genes listed for only part of it):
1. Sedoheptulose 7-phosphate <=> D-glycero-alpha-D-manno-Heptose 7-phosphate (R09769, EC 5.3.1.28). Catalysed by D-sedoheptulose 7-phosphate isomerase: gmhA_1, gmhA_2.
2. D-glycero-alpha-D-manno-Heptose 7-phosphate <=> D-glycero-alpha-D-manno-Heptose 1,7-bisphosphate. Reaction R09770. No gene is listed for this step.
3. D-glycero-alpha-D-manno-Heptose 1,7-bisphosphate <=> D-glycero-alpha-D-manno-Heptose 1-phosphate. D-glycero-alpha-D-manno-Heptose 1,7-bisphosphate + H2O <=> D-glycero-alpha-D-manno-Heptose 1-phosphate + Orthophosphate (R09771, EC 3.1.3.83). Catalysed by D-glycero-D-manno-heptose 1,7-bisphosphate phosphatase: gmhB.
4. D-glycero-alpha-D-manno-Heptose 1-phosphate <=> GDP-D-glycero-alpha-D-manno-heptose. Reaction R09772. No gene is listed for this step.

Reaction sequence 101 (genes listed for only part of it):
1. S,S-Dimethyl-beta-propiothetin <=> 3-(Methylthio)propanoate. Reaction R10333. No gene is listed for this step.
2. 3-(Methylthio)propanoate <=> 3-(Methylthio)propanoyl-CoA. ATP + 3-(Methylthio)propanoate + CoA <=> AMP + Diphosphate + 3-(Methylthio)propanoyl-CoA (R10820, EC 6.2.1.44). Catalysed by 3-(methylthio)propionyl---CoA ligase: PSm6_03840.
3. 3-(Methylthio)propanoyl-CoA <=> 3-(Methylthio)acryloyl-CoA. 3-(Methylthio)propanoyl-CoA + Acceptor <=> 3-(Methylthio)acryloyl-CoA + Reduced acceptor (R11130, EC 1.3.99.41). Catalysed by 3-(methylsulfanyl)propanoyl-CoA dehydrogenase: PSm6_02280, PSm6_03870, PSm6_17120, PSm6_25850, PSm6_25870, PSm6_25880.
4. 3-(Methylthio)acryloyl-CoA <=> Methanethiol + Acetaldehyde. Reaction R10936. No gene is listed for this step.

Further reactions:
  (25R)-3alpha,7alpha,12alpha-Trihydroxy-5beta-cholestan-26-oyl-CoA <=> (25S)-3alpha,7alpha,12alpha-Trihydroxy-5beta-cholestan-26-oyl-CoA (R08734, EC 5.1.99.4). Catalysed by alpha-methylacyl-CoA racemase: PSm6_02550.
  (25R)-3alpha,7alpha-Dihydroxy-5beta-cholestanoyl-CoA <=> (25S)-3alpha,7alpha-Dihydroxy-5beta-cholestanoyl-CoA (R08739, EC 5.1.99.4). Catalysed by alpha-methylacyl-CoA racemase: PSm6_02550.
  3-Oxopropanoate <=> 3-Hydroxypropanoate. 3-Hydroxypropanoate + NADP+ <=> 3-Oxopropanoate + NADPH + H+ (R09289, EC 1.1.1.-). Catalysed by 3-hydroxy acid dehydrogenase / malonic semialdehyde reductase: PSm6_14180.
  3-Hydroxypropionyl-CoA <=> Propenoyl-CoA. 3-Hydroxypropionyl-CoA <=> Propenoyl-CoA + H2O (R03045, EC 4.2.1.17). Catalysed by enoyl-CoA hydratase: PSm6_34800, paaF; 3-hydroxyacyl-CoA dehydrogenase / enoyl-CoA hydratase / 3-hydroxybutyryl-CoA epimerase: PSm6_59350; 3-hydroxyacyl-CoA dehydrogenase / enoyl-CoA hydratase / 3-hydroxybutyryl-CoA epimerase / enoyl-CoA isomerase: fadB.
  Propenoyl-CoA <=> Propanoyl-CoA. Propanoyl-CoA + NADP+ <=> Propenoyl-CoA + NADPH + H+ (R00919, EC 1.3.1.-). Catalysed by acrylyl-CoA reductase (NADPH): PSm6_48510.
  3-Oxo-OPC8-CoA <=> OPC6-CoA. OPC6-CoA + Acetyl-CoA <=> CoA + 3-Oxo-OPC8-CoA (R07891, EC 2.3.1.16). Catalysed by acetyl-CoA acyltransferase: PSm6_04040, fadA, PSm6_43360.
  3-Oxo-OPC6-CoA <=> OPC4-CoA. OPC4-CoA + Acetyl-CoA <=> CoA + 3-Oxo-OPC6-CoA (R07895, EC 2.3.1.16). Catalysed by acetyl-CoA acyltransferase: PSm6_04040, fadA, PSm6_43360.
  3-Oxo-OPC4-CoA <=> (+)-7-Isojasmonic acid CoA. (+)-7-Isojasmonic acid CoA + Acetyl-CoA <=> CoA + 3-Oxo-OPC4-CoA (R07899, EC 2.3.1.16). Catalysed by acetyl-CoA acyltransferase: PSm6_04040, fadA, PSm6_43360.
  (R)-3-Hydroxybutanoyl-CoA <=> Crotonoyl-CoA. (R)-3-Hydroxybutanoyl-CoA <=> Crotonoyl-CoA + H2O (R03027, EC 4.2.1.55). Catalysed by 3-hydroxybutyryl-CoA dehydratase: PSm6_35930.
  2-Oxoglutarate <=> L-Glutamate. L-Glutamate + NADP+ + H2O <=> 2-Oxoglutarate + Ammonia + NADPH + H+ (R00248, EC 1.4.1.13, 1.4.1.4). Catalysed by glutamate dehydrogenase (NADP+): gdhA (PSm6_30790); glutamate synthase (NADPH) large chain: PSm6_15690; glutamate synthase (NADPH) small chain: gltD (PSm6_15670).
  D-Erythrose 4-phosphate + Glycerone phosphate <=> Sedoheptulose 1,7-bisphosphate. Sedoheptulose 1,7-bisphosphate <=> Glycerone phosphate + D-Erythrose 4-phosphate (R01829, EC 4.1.2.13). Catalysed by fructose-bisphosphate aldolase, class II: fba.
  (S)-3-Hydroxy-3-methylglutaryl-CoA <=> (R)-Mevalonate. (R)-Mevalonate + CoA + 2 NADP+ <=> (S)-3-Hydroxy-3-methylglutaryl-CoA + 2 NADPH + 2 H+ (R02082, EC 1.1.1.34). Catalysed by hydroxymethylglutaryl-CoA reductase (NADPH): PSm6_56390.
  trans-Anhydromevalonate 5-phosphate <=> Isopentenyl phosphate. trans-Anhydromevalonate 5-phosphate <=> Isopentenyl phosphate + CO2 (R12895, EC 4.1.1.126). Catalysed by flavin prenyltransferase: ubiX_1, ubiX_2.
  Phosphoenolpyruvate <=> Pyruvate. ATP + Pyruvate <=> ADP + Phosphoenolpyruvate (R00200, EC 2.7.1.40). Catalysed by pyruvate kinase: pykA (PSm6_33610), pykF (PSm6_42800).
  1,4-Dihydroxy-2-naphthoyl-CoA <=> 1,4-Dihydroxy-2-naphthoate. 1,4-Dihydroxy-2-naphthoyl-CoA + H2O <=> 1,4-Dihydroxy-2-naphthoate + CoA (R07262, EC 3.1.2.28). Catalysed by 1,4-dihydroxy-2-naphthoyl-CoA hydrolase: PSm6_60060.
  L-Lysine <=> D-Lysine (R00460, EC 5.1.1.10). Catalysed by amino-acid racemase: PSm6_15350.
  Delta1-Piperideine-2-carboxylate <=> L-Pipecolate. L-Pipecolate + NADP+ <=> Delta1-Piperideine-2-carboxylate + NADPH + H+ (R02203, EC 1.5.1.21). Catalysed by delta1-piperideine-2-carboxylate reductase: PSm6_48760.
  L-Pipecolate <=> (S)-2,3,4,5-Tetrahydropyridine-2-carboxylate. (S)-2,3,4,5-Tetrahydropyridine-2-carboxylate <=> L-Pipecolate (R08414). Catalysed by L-pipecolate oxidase: PSm6_14260.
  L-2-Aminoadipate 6-semialdehyde <=> L-2-Aminoadipate (R13037). Catalysed by L-aminoadipate-semialdehyde dehydrogenase: PSm6_14270.
  L-2-Aminoadipate <=> 2-Oxoadipate. L-2-Aminoadipate + 2-Oxoglutarate <=> 2-Oxoadipate + L-Glutamate (R01939, EC 2.6.1.39). Catalysed by 2-aminoadipate transaminase: PSm6_59850.
  2-Phosphoglycolate <=> Glycolate. 2-Phosphoglycolate + H2O <=> Glycolate + Orthophosphate (R01334, EC 3.1.3.18). Catalysed by phosphoglycolate phosphatase: PSm6_20590, gph1 (PSm6_26720), PSm6_39280.
  Glyoxylate + L-Glutamate <=> 2-Oxoglutarate + Glycine. Glycine + 2-Oxoglutarate <=> Glyoxylate + L-Glutamate (R00372, EC 2.6.1.-). Catalysed by 2-aminoadipate transaminase: PSm6_59850.
  Glyoxylate <=> Glycine. L-Alanine + Glyoxylate <=> Pyruvate + Glycine (R00369, EC 2.6.1.-). Catalysed by 2-aminoadipate transaminase: PSm6_59850.
  Uridine <=> alpha-D-Ribose 1-phosphate. Uridine + Orthophosphate <=> Uracil + alpha-D-Ribose 1-phosphate (R01876, EC 2.4.2.2). Catalysed by purine/pyrimidine-nucleoside phosphorylase: PSm6_60600.
  D-Ribulose 1-phosphate <=> Glycerone phosphate. D-Ribulose 1-phosphate <=> Glycerone phosphate + Glycolaldehyde (R12696, EC 4.1.2.17). Catalysed by L-fuculose-phosphate aldolase: PSm6_31400.
  Demethylmenaquinol <=> Menaquinol. Demethylmenaquinol + S-Adenosyl-L-methionine <=> Menaquinol + S-Adenosyl-L-homocysteine (R09736, EC 2.1.1.163). Catalysed by demethylmenaquinone methyltransferase / 2-methoxy-6-polyprenyl-1,4-benzoquinol methylase: ubiE.
  UDP-glucose <=> UDP-glucuronate. UDP-glucose + H2O + 2 NAD+ <=> UDP-glucuronate + 2 NADH + 2 H+ (R00286, EC 1.1.1.22). Catalysed by UDPglucose 6-dehydrogenase: udg (PSm6_47810).
  3,4-Dihydroxy-L-phenylalanine <=> 4,5-seco-Dopa. 3,4-Dihydroxy-L-phenylalanine + Oxygen <=> 4,5-seco-Dopa (R08836, EC 1.13.11.-). Catalysed by 4,5-DOPA dioxygenase extradiol: PSm6_58540.
  Coproporphyrin III <=> Fe-coproporphyrin III. Fe-coproporphyrin III + 2 H+ <=> Coproporphyrin III + Fe2+ (R11329, EC 4.99.1.9). Catalysed by protoporphyrin/coproporphyrin ferrochelatase: hemH.
  Oxaloacetate <=> L-Aspartate. L-Aspartate + 2-Oxoglutarate <=> Oxaloacetate + L-Glutamate (R00355, EC 2.6.1.1). Catalysed by aspartate aminotransferase: phhC.
  Pyruvate <=> L-Alanine. L-Alanine + 2-Oxoglutarate <=> Pyruvate + L-Glutamate (R00258, EC 2.6.1.2). Catalysed by alanine-synthesizing transaminase: PSm6_58490.
  N-Acetyl-L-citrulline <=> L-Citrulline. N-Acetyl-L-citrulline + H2O <=> Acetate + L-Citrulline (R09107, EC 3.5.1.16). Catalysed by acetylornithine deacetylase: argE, PSm6_23300.
  Anthraniloyl-CoA <=> 2-Methylquinolin-4-ol. Anthraniloyl-CoA + 2 Malonyl-CoA <=> 2-Methylquinolin-4-ol + 3 CO2 + 3 CoA (R12049, EC 2.3.1.-). Catalysed by acyl carrier protein: PSm6_15460.
  Indoleglycerol phosphate <=> Indole. Indoleglycerol phosphate <=> Indole + D-Glyceraldehyde 3-phosphate (R02340, EC 4.2.1.20). Catalysed by tryptophan synthase alpha chain: trpA; tryptophan synthase beta chain: trpB.
  Acetate <=> Acetyl-CoA. ATP + Acetate + CoA <=> AMP + Diphosphate + Acetyl-CoA (R00235, EC 6.2.1.1). Catalysed by acetyl-CoA synthetase: acsA1 (PSm6_03730), acsA2 (PSm6_12490), PSm6_53580.
  5,10-Methylenetetrahydrofolate <=> 5-Methyltetrahydrofolate. 5-Methyltetrahydrofolate + NAD+ <=> 5,10-Methylenetetrahydrofolate + NADH + H+ (R07168, EC 1.5.1.54). Catalysed by methylenetetrahydrofolate reductase (NADH): metF (PSm6_24620).
  L-4-Hydroxyphenylglycine + L-Arginine + L-Serine <=> Nocardicin G. 5 ATP + 3 L-4-Hydroxyphenylglycine + L-Arginine + L-Serine + H2O <=> 5 AMP + 5 Diphosphate + Nocardicin G + L-4-Hydroxyphenylglycyl-L-arginine (R10880). Catalysed by MbtH protein: PSm6_48570.
  2-Dehydro-3-deoxy-D-gluconate <=> 2-Dehydro-3-deoxy-6-phospho-D-gluconate. ATP + 2-Dehydro-3-deoxy-D-gluconate <=> ADP + 2-Dehydro-3-deoxy-6-phospho-D-gluconate (R01541, EC 2.7.1.45). Catalysed by 2-dehydro-3-deoxygluconokinase: PSm6_43730.

Name of this pathway: Metabolic pathways - Pseudomonas solani Sm006
KEGG pathway psoa01100
